filtered-Reactions.tbl (DriesClose/Validation-PaRMMoSaHN): purine deoxyribonucleosides salvage
Organism: an organism or community that the file does not name
5 reactions and 5 genes.

1. ATP:5-hydroxymethyldeoxycytidylate phosphotransferase, EC 2.7.4.13, 2.7.4.12
   ADP + 2'-Deoxy-5-hydroxymethylcytidine-5'-diphosphate <=> H+ + ATP + 5-Hydroxymethyldeoxycytidylate  (cytosol)
   Genes: KDHFCO_11165
   KEGG R00140; MetaNetX MNXR106406

2. ATP:dAMP phosphotransferase, EC 2.7.4.3
   H+ + ATP + dAMP <=> ADP + dADP  (cytosol)
   Genes: KDHFCO_11165 or KDHFCO_12245
   KEGG R01547; MetaNetX MNXR96117

3. ATP:(d)GMP phosphotransferase, EC 2.7.4.8
   H+ + ATP + dGMP <=> ADP + dGDP  (cytosol)
   Genes: KDHFCO_11165
   KEGG R02090; MetaNetX MNXR97320

4. ATP:dTMP phosphotransferase, EC 2.7.4.12, 2.7.4.13, 2.7.4.9
   H+ + ATP + dTMP <=> ADP + dTDP  (cytosol)
   Genes: KDHFCO_02175 or KDHFCO_11165
   KEGG R02094; MetaNetX MNXR97804

5. ATP:deoxynucleoside 5'-phosphotransferase, EC 2.7.1.74, 2.7.1.113, 2.7.1.145
   ATP + Deoxynucleoside <=> ADP + Deoxynucleoside 5'-phosphate  (cytosol)
   Genes: KDHFCO_02500 or KDHFCO_06990
   KEGG R05806; MetaNetX MNXR109850